Transport, Outer Membrane in Bacteroides ovatus ATCC 8483
Subsystem of EMBL GEMs Bacteroides ovatus ATCC 8483, a genome-scale metabolic model of Bacteroides ovatus ATCC 8483. It holds 17 reactions and 8 genes.
The model file names no subsystems; reactions are grouped by the subsystem or pathway that their identifiers have in BiGG, VMH, KEGG or MetaCyc, so a group may be only a fragment of its pathway.

reaction | equation | compartment | EC | gene rule | PMID
3,4DHBZt2 | 3,4-Dihydroxybenzoate [extracellular space] ⇌ 3,4-Dihydroxybenzoate [periplasm] | several | - | - | -
3-methylbutanoic acid transport via diffusion (extracellular to periplasm) | 3-Methylbutanoic acid [extracellular space] ⇌ 3-Methylbutanoic acid [periplasm] | several | - | Bovatus_RS15685 or Bovatus_RS02285 | -
3OXOADPt LPAREN ex RPAREN | 3-Oxoadipate [extracellular space] ⇌ 3-Oxoadipate [periplasm] | several | - | - | -
4-Hydroxybenzoate transport (extracellular) | 4-Hydroxybenzoate [extracellular space] ⇌ 4-Hydroxybenzoate [periplasm] | several | - | Bovatus_RS15685 or Bovatus_RS02285 | -
Arsenate transporter (extracellular to periplasm) | Arsenate [extracellular space] ⇌ Arsenate [periplasm] | several | - | Bovatus_RS15685 or Bovatus_RS02285 | -
Deoxyadenosine transport via diffusion (extracellular to periplasm) | Deoxyadenosine [extracellular space] ⇌ Deoxyadenosine [periplasm] | several | - | - | -
Deoxycytidine transport via diffusion (extracellular to periplasm) | Deoxycytidine [extracellular space] ⇌ Deoxycytidine [periplasm] | several | - | - | -
Deoxyuridine transport via diffusion (extracellular to periplasm) | Deoxyuridine [extracellular space] ⇌ Deoxyuridine [periplasm] | several | - | - | -
Fe-enterobactin transport via ton system (extracellular) | Fe-enterobactin [extracellular space] + H+ [periplasm] → H+ [cytosol] + Fe-enterobactin [periplasm] | several | - | - | -
Guanine transport via diffusion (extracellular to periplasm) | Guanine [extracellular space] ⇌ Guanine [periplasm] | several | - | Bovatus_RS15685 or Bovatus_RS02285 | -
4-hydroxyphenylacetate transport via diffusion (extracellular to periplasm) | 4-Hydroxyphenylacetate [extracellular space] ⇌ 4-Hydroxyphenylacetate [periplasm] | several | - | Bovatus_RS12475 | -
KDO(2)-lipid IV A transport via vector (periplasm to extracellular) | KDO(2)-lipid IV(A) [periplasm] → KDO(2)-lipid IV(A) [extracellular space] | several | - | - | -
Toluene  outer membrane porin transport | Toluene [extracellular space] ⇌ Toluene [periplasm] | several | - | Bovatus_RS15685 or Bovatus_RS02285 | -
Novobiocin transport via diffusion (extracellular to periplasm) | Novobiocin [extracellular space] ⇌ Novobiocin [periplasm] | several | - | none (spontaneous) | -
Novobiocin transport via TolC system | H+ [periplasm] + Novobiocin [periplasm] → H+ [cytosol] + Novobiocin [extracellular space] | several | - | (Bovatus_RS03715 and Bovatus_RS03465 and Bovatus_RS00720) or (Bovatus_RS03465 and Bovatus_RS13890 and Bovatus_RS00725) or (Bovatus_RS03465 and Bovatus_RS00720 and Bovatus_RS00725) | -
Rifampin transport via diffusion (extracellular to periplasm) | Rifampin [extracellular space] ⇌ Rifampin [periplasm] | several | - | none (spontaneous) | -
Rifampin transport via TolC system | H+ [periplasm] + Rifampin [periplasm] → H+ [cytosol] + Rifampin [extracellular space] | several | - | (Bovatus_RS03715 and Bovatus_RS03465 and Bovatus_RS00720) or (Bovatus_RS03465 and Bovatus_RS13890 and Bovatus_RS00725) or (Bovatus_RS03465 and Bovatus_RS00720 and Bovatus_RS00725) | -